metaCyc (sthiele/pyasp): Nicotinate and nicotinamide metabolism
Organism: an organism or community that the file does not name
3 reactions.
The model file names no subsystems; reactions are grouped by the subsystem or pathway that their identifiers have in BiGG, VMH, KEGG or MetaCyc, so a group may be only a fragment of its pathway.

1. (S)-6-Hydroxynicotine:oxygen oxidoreductase (S-6-HYDROXYNICOTINE-OXIDASE-RXN)
   L-6-hydroxynicotine: C10H15N2O + oxygen: O2 + H2O: H2O <-> 6-hydroxypseudooxynicotine: C10H15N2O2 + hydrogen peroxide: H2O2  (CCO-CYTOSOL)

2. NAD+ glycohydrolase (NADNUCLEOSID-RXN)
   H2O: H2O + NAD+: C21H26N7O14P2 <-> H+: H + ADP-ribose: C15H21N5O14P2 + nicotinamide: C6H6N2O  (CCO-CYTOSOL)

3. S-Adenosyl-L-methionine:nicotinamide N-methyltransferase (NICOTINAMIDE-N-METHYLTRANSFERASE-RXN)
   nicotinamide: C6H6N2O + S-adenosyl-L-methionine: C15H23N6O5S <-> S-adenosyl-L-homocysteine: C14H20N6O5S + 1-methylnicotinamide: C7H9N2O  (CCO-CYTOSOL)